Lipopolysaccharide biosynthesis in Bartonella henselae str. Houston-1
Subsystem of 283166.5 (emmamglass/PATHGENN), a genome-scale metabolic model of Bartonella henselae str. Houston-1. It holds 10 reactions and 11 genes.
The model file names no subsystems; reactions are grouped by the subsystem or pathway that their identifiers have in BiGG, VMH, KEGG or MetaCyc, so a group may be only a fragment of its pathway.
Identifiers like bhe:BH06330 are KEGG genes, often of other species, which seem to stand in for this genome's matching genes.

1. Udp-2,3-Bis(3-Hydroxytetradecanoyl)Glucosamine:2,3-Bis-(3-Hydroxytetradecanoyl)-Alpha-D-Glucosaminyl-1-Phosphate 2,3-Bis(3-Hydroxytetradecanoyl)-Glucosaminyltransferase (rxn03159_c), EC 2.4.1.182
   Lipid X + UDP-2,3-bis(3-hydroxytetradecanoyl)glucosamine <-> UDP + Lipid A disaccharide  (cytosol)
   Genes: bhe:BH06330 or hmc:HYPMC_2860

2. Lipid-A 4'-Kinase (rxn27286_c), EC 2.7.1.130
   Lipid A disaccharide + ATP <-> Lipid IV(A) + ADP + H+  (cytosol)
   Genes: bhe:BH02670 or vei:Veis_4893

3. Cmp-3-Deoxy-D-Manno-Oct-2-Ulosonate:Lipid Iva 3-Deoxy-D-Manno-Oct-2-Ulosonate Transferase (rxn03182_c), EC 2.4.99.12
   CMP-KDO + Lipid IV(A) <-> KDO-lipid IV(A) + CMP + H+  (cytosol)
   Genes: bhe:BH02660

4. Cmp-3-Deoxy-D-Manno-Oct-2-Ulosonate:(Kdo)-Lipid Iva 3-Deoxy-D-Manno-Oct-2-Ulosonate Transferase (rxn03439_c), EC 2.4.99.13
   KDO-lipid IV(A) + CMP-KDO <-> kdo2-lipid iva + CMP + H+  (cytosol)
   Genes: bhe:BH02660

5. LAUROYLACYLTRAN-RXN (rxn20026_c), EC 2.3.1.-, 2.3.1.241
   kdo2-lipid iva + Dodecanoyl-ACP <-> Lauroyl-KDO2-lipid IV(A) + ACP  (cytosol)
   Genes: bhn:PRJBM_00731

6. (R)-3-Hydroxytetradecanoly-[Acyl-Carrier-Protein]:Udp-N-Acetyl-Glucosamine 3-O-(3-Hydroxytetradecanoyl)Transferase (rxn06729_c), EC 2.3.1.129
   HMA + UDP-N-acetylglucosamine + H+ <-> UDP-3-O-(beta-hydroxymyristoyl)-N-acetylglucosamine + ACP  (cytosol)
   Genes: bhe:BH06310

7. LpxC deacetylase (rxn31098_c), EC 3.5.1.108
   H2O + UDP-3-O-(beta-hydroxymyristoyl)-N-acetylglucosamine <-> Acetate + UDP-3-O-(beta-hydroxymyristoyl)-D-glucosamine  (cytosol)
   Genes: bhe:BH11170

8. (3R)-3-Hydroxymyristoyl-[Acyl-Carrier Protein]:Udp-3-O-[(3R)-3-Hydroxymyristoyl]-Alpha-D-Glucosamine N-Acetyltransferase (rxn06723_c), EC 2.3.1.191
   UDP-2,3-bis(3-hydroxytetradecanoyl)glucosamine + ACP <-> UDP-3-O-(beta-hydroxymyristoyl)-D-glucosamine + HMA  (cytosol)
   Genes: bhe:BH06290

9. CTP:3-deoxy-D-manno-octulosonate cytidylyltransferase (rxn02405_c), EC 2.7.7.38
   KDO + CTP -> CMP-KDO + PPi + H+  (cytosol)
   Genes: bhe:BH02360

10. 2-Dehydro-3-deoxy-D-octonate-8-phosphate (rxn32365_c), EC 2.5.1.55, 4.1.2.16
   H2O + Phosphoenolpyruvate + D-Arabinose5-phosphate -> 3-Deoxy-D-manno-octulosonate8-phosphate + Phosphate  (cytosol)
   Genes: bhe:BH05710